Cardiolipin Biosynthesis CL(14:1(9Z)/15:1(11Z)/16:1(11Z)/25:1(11Z)) (SMP0010008, PW010866)

Organism: Saccharomyces cerevisiae
Category: Metabolic

Summary:
The biosynthesis of cardiolipin (CL) begins in the endoplasmic reticulum. Glycerone phosphate interacts with an NADPH resulting in the release of NADP and glycerol 3-phosphate. Glycerol 3-phosphate reacts with glycerol-3-phosphate O-acyltransferase resulting in the release of 1-acyl-sn-glycerol 3-phosphate (lysophosphatidic acid or LysoPA). The resulting compound reacts with an acyl-CoA via lysophosphatidate acyltransferase, resulting in the release of a phosphatidic acid (PA or 1,2-diacyl-sn-glycerol 3-phosphate). Phosphatidic acid is transported to the mitochondrial outer membrane. Once in, it gets transported into the mitochondrial inner membrane. The phosphatidic acid reacts with cytidine triphosphate through a phosphatidate cytidyltransferase resulting in the release of a CDP-diacylglycerol (CDP-DG). The resulting compound reacts with a glycerol 3-phosphate through a CDP-diacylglycerol-glycerol-3-phosphate 3-phosphatidyltransferase resulting in the release of cytidine monophosphate and phosphatidylglycerophosphate (PGP). PGP reacts with phosphatidylglycerophosphatase GEP4 resulting in the release of phosphatidylglycerol (PG). PG reacts with a CDP-DG through a cardiolipin synthase resulting in the release of CL and cytidine monophosphate. Cardiolipin remodelling begins with the removal of an acyl chain to form 1-monolysocardiolipin (1-MLCL) via the lipase Cld1p. This is followed by the enzyme Taz1p transferring an acyl chain from a phospholipid (e.g. phosphatidylcholine) to reform cardiolipin.

Reactions and transport:
1. Hydrogen Ion + Glycerone phosphate + NADPH => NADP + Glycerol 3-phosphate
2. (2E)-Hexadecenoyl-CoA + Glycerol 3-phosphate => Coenzyme A + 1-palmitoylglycerol 3-phosphate; catalysed by Glycerol-3-phosphate O-acyltransferase (GPT2, SCT1)
3. Palmityl-CoA + 1-palmitoylglycerol 3-phosphate => Coenzyme A + PA(14:1(9Z)/15:1(11Z)); catalysed by oleoyl-CoA: lysophosphatidate acyltransferase (LOA1, ALE1, TGL4, SLC1, TGL5)
4. Transport: PA(14:1(9Z)/15:1(11Z)) [Mitochondrial Outer Membrane] => PA(14:1(9Z)/15:1(11Z)) [Inner Membrane]; transporter: Ups1/Mdm35p heterodimer (UPS1, MDM35)
5. Transport: PA(14:1(9Z)/15:1(11Z)) [Endoplasmic Reticulum] => PA(14:1(9Z)/15:1(11Z)) [Mitochondrial Outer Membrane]; transporter: ERMES COMPLEX (MMM1, MDM12, MDM10, MDM34)
6. Cytidine triphosphate + Hydrogen Ion + PA(14:1(9Z)/15:1(11Z)) => Pyrophosphate + CDP-DG(14:1(9Z)/15:1(11Z)); catalysed by Phosphatidate cytidylyltransferase (CDS1, TAM41); EC 2.7.7.41
7. Glycerol 3-phosphate + CDP-DG(14:1(9Z)/15:1(11Z)) => Cytidine monophosphate + PGP(16:0/16:0) + Hydrogen Ion; catalysed by CDP-diacylglycerol--glycerol-3-phosphate 3-phosphatidyltransferase (PGS1); EC 2.7.8.5
8. Water + PGP(16:0/16:0) => PG(16:0/16:0) + Phosphate; catalysed by Phosphatidylglycerophosphatase GEP4, mitochondrial (GEP4); EC 3.1.3.27
9. PG(16:0/16:0) + CDP-DG(16:1(11Z)/25:1(11Z)) => Cytidine monophosphate + Hydrogen Ion + CL(14:1(9Z)/15:1(11Z)/16:1(11Z)/25:1(11Z)); catalysed by Cardiolipin synthase (CMP-forming) (CRD1); EC 2.7.8.41
10. CL(14:1(9Z)/15:1(11Z)/16:1(11Z)/25:1(11Z)) => CL(14:1(9Z)/15:1(11Z)/16:1(11Z)/25:1(11Z)) (the change is not specified)
11. CL(14:1(9Z)/15:1(11Z)/16:1(11Z)/25:1(11Z)) => 1-MLCL(0:0/16:0/16:0/16:0); catalysed by lipase Cldp1 (CENPK1137D_3078)
12. 1-MLCL(0:0/16:0/16:0/16:0) => 2-MLCL(16:0/16:0/16:0/0:0)
13. 2-MLCL(16:0/16:0/16:0/0:0) => 2-MLCL(16:0/16:0/16:0/0:0) (the change is not specified)
14. 2-MLCL(16:0/16:0/16:0/0:0) => CL(14:1(9Z)/15:1(11Z)/16:1(11Z)/25:1(11Z)); catalysed by transacylase Taz1p (CENPK1137D_1833)

Proteins:
Glycerol-3-phosphate O-acyltransferase 2 (GPT2, P36148); Glycerol-3-phosphate O-acyltransferase 1 (SCT1, P32784); acyl-CoA:lyso-phospholipid acyltransferase (ALE1, Q08548); Probable 1-acyl-sn-glycerol-3-phosphate acyltransferase (SLC1, P33333); Lipase 4 (TGL4, P36165); Lysophosphatidic acid:oleoyl-CoA acyltransferase 1 (LOA1, Q06508); Lipase 5 (TGL5, Q12043); CDP-diacylglycerol--glycerol-3-phosphate 3-phosphatidyltransferase (PGS1, P25578); Phosphatidate cytidylyltransferase, mitochondrial (TAM41, P53230); Phosphatidylglycerophosphatase GEP4, mitochondrial (GEP4, P38812); Protein UPS1, mitochondrial (UPS1, Q05776); Mitochondrial distribution and morphology protein 34 (MDM34, P53083); Phosphatidate cytidylyltransferase (CDS1, P38221); Mitochondrial distribution and morphology protein 35 (MDM35, O60200); Maintenance of mitochondrial morphology protein 1 (MMM1, P41800); Mitochondrial distribution and morphology protein 10 (MDM10, P18409); Mitochondrial distribution and morphology protein 12 (MDM12, Q92328); Cardiolipin synthase (CMP-forming) (CRD1, Q07560); lipase Cldp1 (CENPK1137D_3078, N1P9W4); transacylase Taz1p (CENPK1137D_1833, N1NWI7)

Metabolites:
(2E)-Hexadecenoyl-CoA; 1-MLCL(0:0/16:0/16:0/16:0); 1-palmitoylglycerol 3-phosphate; 2-MLCL(16:0/16:0/16:0/0:0); CDP-DG(14:1(9Z)/15:1(11Z)); CDP-DG(16:1(11Z)/25:1(11Z)); CL(14:1(9Z)/15:1(11Z)/16:1(11Z)/25:1(11Z)); Coenzyme A; Cytidine monophosphate; Cytidine triphosphate; Glycerol 3-phosphate; Glycerone phosphate; Hydrogen Ion; NADP; NADPH; PA(14:1(9Z)/15:1(11Z)); PG(16:0/16:0); PGP(16:0/16:0); Palmityl-CoA; Phosphate; Pyrophosphate; Water